One subsystem of EMBL GEMs Staphylococcus capitis subsp capitis AYP1020, a genome-scale metabolic model of Staphylococcus capitis subsp capitis AYP1020: 77 reactions and 95 genes.
The model file names no subsystems; reactions are grouped by the subsystem or pathway that their identifiers have in BiGG, VMH, KEGG or MetaCyc, so a group may be only a fragment of its pathway.

1. 2 Phosphoglycolate transport inout via proton symport
   H+ [extracellular space] + 2-Phosphoglycolate [extracellular space] ⇌ 2-Phosphoglycolate [cytosol] + H+ [cytosol]

2. L arabinitol transport via passive diffusion
   L Arabinitol [extracellular space] ⇌ L Arabinitol [cytosol]

3. N-Acetyl-D-glucosamine transport via PEP:Pyr PTS
   Phosphoenolpyruvate [cytosol] + N-Acetyl-D-glucosamine [extracellular space] → N-Acetyl-D-glucosamine 6-phosphate [cytosol] + Pyruvate [cytosol]
   Genes: WP_080960922.1

4. L-arabinose transport via proton symport
   L-Arabinose [extracellular space] + H+ [extracellular space] ⇌ L-Arabinose [cytosol] + H+ [cytosol]
   Genes: WP_047796954.1

5. R R  butanediol transport
   R R 2 3 Butanediol [cytosol] ⇌ R R 2 3 Butanediol [extracellular space]

6. Cadminum transport out via antiport
   Cadmium [cytosol] + H+ [extracellular space] + Potassium [extracellular space] → H+ [cytosol] + Potassium [cytosol] + Cadmium [extracellular space]
   Genes: WP_047796534.1

7. Choline transport via ABC system
   ATP [cytosol] + H2O [cytosol] + Choline [extracellular space] → ADP [cytosol] + Choline [cytosol] + H+ [cytosol] + Phosphate [cytosol]
   Genes: (WP_002433273.1 and WP_080960915.1) or (WP_002432732.1 and WP_002454286.1 and WP_047796674.1 and WP_080960930.1)

8. Citrate transport in via Ca complex
   Calcium [extracellular space] + Citrate [extracellular space] + H+ [extracellular space] → Calcium [cytosol] + Citrate [cytosol] + H+ [cytosol]

9. Chloride transport via proton antiport (2:1) (periplasm)
   H+ [cytosol] + 2 Chloride [extracellular space] ⇌ 2 Chloride [cytosol] + H+ [extracellular space]

10. Cobalt transport via ABC system
   ATP [cytosol] + H2O [cytosol] + Co2+ [extracellular space] → ADP [cytosol] + Co2+ [cytosol] + H+ [cytosol] + Phosphate [cytosol]
   Genes: (WP_002435305.1 and WP_047796121.1) or (WP_047796566.1 and WP_047796567.1 and WP_047796568.1)

11. L-carnitine transport via ABC system
   ATP [cytosol] + H2O [cytosol] + L-Carnitine [extracellular space] → ADP [cytosol] + L-Carnitine [cytosol] + H+ [cytosol] + Phosphate [cytosol]
   Genes: (WP_002433273.1 and WP_080960915.1) or (WP_002432732.1 and WP_002454286.1 and WP_047796674.1 and WP_080960930.1)

12. Copper export via ATPase, EC 3.6.3.4
   ATP [cytosol] + Cu2+ [cytosol] + H2O [cytosol] → ADP [cytosol] + H+ [cytosol] + Phosphate [cytosol] + Cu2+ [extracellular space]
   Genes: WP_047796643.1 or WP_047796915.1 or WP_080960931.1

13. D-alanine transport via proton symport
   D-Alanine [extracellular space] + H+ [extracellular space] ⇌ D-Alanine [cytosol] + H+ [cytosol]
   Genes: WP_002432870.1 or WP_023350321.1

14. Dodecanoate transport via proton symport
   Dodecanoate (n-C12:0) [periplasm] + H+ [periplasm] → Dodecanoate (n-C12:0) [cytosol] + H+ [cytosol]

15. Dipeptide transport via ABC system  cgly
   ATP [cytosol] + H2O [cytosol] + Cys-Gly [extracellular space] → ADP [cytosol] + Cys-Gly [cytosol] + H+ [cytosol] + Phosphate [cytosol]
   Genes: WP_047796029.1 and WP_047796030.1 and WP_047796031.1 and WP_047797080.1

16. D-serine transport via proton symport
   H+ [extracellular space] + D-Serine [extracellular space] ⇌ H+ [cytosol] + D-Serine [cytosol]
   Genes: WP_002432870.1

17. Iron (II) transport via ABC system
   ATP [cytosol] + H2O [cytosol] + Fe2+ [extracellular space] → ADP [cytosol] + Fe2+ [cytosol] + H+ [cytosol] + Phosphate [cytosol]
   Genes: WP_047796973.1

18. Ferric iron uptake, plasma membrane
   Fe3+ [extracellular space] → Fe3+ [cytosol]
   Genes: WP_002432933.1 and WP_002453899.1 and WP_047796639.1

19. D-fructose transport via PEP:Pyr PTS
   Phosphoenolpyruvate [cytosol] + D-Fructose [extracellular space] → D-Fructose 1-phosphate [cytosol] + Pyruvate [cytosol]
   Genes: WP_037560612.1

20. D galactose transport in via proton symport
   D-Galactose [extracellular space] + H+ [extracellular space] → D-Galactose [cytosol] + H+ [cytosol]
   Genes: WP_047796954.1

21. Galactitol transport via PEP:Pyr PTS
   Phosphoenolpyruvate [cytosol] + Galactitol [extracellular space] → Galactitol 1-phosphate [cytosol] + Pyruvate [cytosol]

22. D-galacturonate transport via proton symport, reversible
   D-Galacturonate [extracellular space] + H+ [extracellular space] ⇌ D-Galacturonate [cytosol] + H+ [cytosol]
   Genes: WP_002432812.1 or WP_037548154.1

23. D-gluconate transport via proton symport, reversible
   D-Gluconate [extracellular space] + H+ [extracellular space] ⇌ D-Gluconate [cytosol] + H+ [cytosol]
   Genes: WP_029625751.1

24. D-glucuronate transport via proton symport, reversible
   D-Glucuronate [extracellular space] + H+ [extracellular space] ⇌ D-Glucuronate [cytosol] + H+ [cytosol]
   Genes: WP_002432812.1 or WP_037548154.1

25. L-glutamate transport via ABC system, EC 3.6.3.21
   ATP [cytosol] + H2O [cytosol] + L-Glutamate [extracellular space] → ADP [cytosol] + L-Glutamate [cytosol] + H+ [cytosol] + Phosphate [cytosol]
   Genes: WP_023350042.1 and WP_047796441.1

26. L glutamate transport via proton symport  reversible
   L-Glutamate [extracellular space] + H+ [extracellular space] ⇌ L-Glutamate [cytosol] + H+ [cytosol]
   Genes: WP_002432290.1 or WP_002453872.1

27. Na+/glutamate symport
   L-Glutamate [extracellular space] + Sodium [extracellular space] → L-Glutamate [cytosol] + Sodium [cytosol]
   Genes: WP_023349909.1

28. Glycine betaine transport via ABC system
   ATP [cytosol] + H2O [cytosol] + Glycine betaine [extracellular space] → ADP [cytosol] + Glycine betaine [cytosol] + H+ [cytosol] + Phosphate [cytosol]
   Genes: (WP_002433273.1 and WP_080960915.1) or (WP_002432732.1 and WP_002454286.1 and WP_047796674.1 and WP_080960930.1)

29. Glycine betaine transport via proton symport, reversible
   Glycine betaine [extracellular space] + H+ [extracellular space] ⇌ Glycine betaine [cytosol] + H+ [cytosol]
   Genes: WP_002433960.1 or WP_047796554.1

30. Hexadecanoate transport via proton symport
   H+ [periplasm] + Hexadecanoate (n-C16:0) [periplasm] → H+ [cytosol] + Hexadecanoate (n-C16:0) [cytosol]
   Genes: WP_047796451.1

31. L-histidine transport via ABC system, EC 3.6.3.21
   ATP [cytosol] + H2O [cytosol] + L-Histidine [extracellular space] → ADP [cytosol] + H+ [cytosol] + L-Histidine [cytosol] + Phosphate [cytosol]

32. Ydroxyphenylacetate transport in via proton symporter
   H+ [extracellular space] + 4-Hydroxyphenylacetate [extracellular space] ⇌ H+ [cytosol] + 4-Hydroxyphenylacetate [cytosol]

33. Indoleacetaldehyde transport  extracellular
   Indole 3 acetaldehyde [cytosol] ⇌ Indole 3 acetaldehyde [extracellular space]

34. L isoleucine reversible transport via proton symport
   H+ [extracellular space] + L-Isoleucine [extracellular space] ⇌ H+ [cytosol] + L-Isoleucine [cytosol]
   Genes: WP_023350288.1 or WP_047796889.1

35. Inositol transport in via proton symport
   H+ [extracellular space] + Myo-Inositol [extracellular space] ⇌ H+ [cytosol] + Myo-Inositol [cytosol]

36. Potassium ABC transporter, EC 3.6.3.12
   ATP [cytosol] + H2O [cytosol] + Potassium [extracellular space] → ADP [cytosol] + H+ [cytosol] + Potassium [cytosol] + Phosphate [cytosol]
   Genes: WP_047796892.1 and WP_047796893.1 and WP_047796894.1

37. Lactose transport via PEP:Pyr PTS
   Phosphoenolpyruvate [cytosol] + Lactose [extracellular space] → Pyruvate [cytosol] + Lactose-6-phosphate [cytosol]
   Genes: WP_002432608.1 and WP_047796560.1

38. L leucine reversible transport via proton symport
   H+ [extracellular space] + L-Leucine [extracellular space] ⇌ H+ [cytosol] + L-Leucine [cytosol]
   Genes: WP_023350288.1 or WP_047796889.1

39. L lysine transport out via proton antiport reversible
   L-Lysine [cytosol] + H+ [extracellular space] → H+ [cytosol] + L-Lysine [extracellular space]
   Genes: WP_002434620.1 or WP_047795997.1

40. Namalate symporter
   L-Malate [extracellular space] + Sodium [extracellular space] → L-Malate [cytosol] + Sodium [cytosol]
   Genes: WP_047796956.1

41. Malate transport via diffusion (periplasm to cytosol)
   H+ [periplasm] + L-Malate [periplasm] ⇌ H+ [cytosol] + L-Malate [cytosol]

42. Maltose transport via ABC system, EC 3.6.3.19
   ATP [cytosol] + H2O [cytosol] + Maltose [extracellular space] → ADP [cytosol] + H+ [cytosol] + Maltose [cytosol] + Phosphate [cytosol]

43. D-mannose transport via PEP:Pyr PTS
   Phosphoenolpyruvate [cytosol] + D-Mannose [extracellular space] → D-Mannose 6-phosphate [cytosol] + Pyruvate [cytosol]
   Genes: WP_047796817.1

44. L-methionine transport via ABC system
   ATP [cytosol] + H2O [cytosol] + L-Methionine [extracellular space] → ADP [cytosol] + H+ [cytosol] + L-Methionine [cytosol] + Phosphate [cytosol]
   Genes: (WP_002433122.1 and WP_002433504.1 and WP_002452800.1) or (WP_002434501.1 and WP_030061247.1 and WP_047797006.1)

45. L methionine S oxide transport via ABC system
   ATP [cytosol] + H2O [cytosol] + L Methionine S oxide [extracellular space] → ADP [cytosol] + H+ [cytosol] + Phosphate [cytosol] + L Methionine S oxide [cytosol]
   Genes: WP_002433122.1 and WP_002433504.1 and WP_002452800.1

46. L methionine R oxide transport via ABC system
   ATP [cytosol] + H2O [cytosol] + L methionine R oxide [extracellular space] → ADP [cytosol] + H+ [cytosol] + Phosphate [cytosol] + L methionine R oxide [cytosol]
   Genes: WP_002433122.1 and WP_002433504.1 and WP_002452800.1

47. Magnesium transport via ABC system, EC 3.6.3.2
   ATP [cytosol] + H2O [cytosol] + Magnesium [extracellular space] → ADP [cytosol] + H+ [cytosol] + Magnesium [cytosol] + Phosphate [cytosol]
   Genes: WP_002432912.1

48. Magnesium transport in/out via permease (no H+)
   Magnesium [extracellular space] → Magnesium [cytosol]
   Genes: WP_047796037.1 or WP_047796624.1

49. Manganese transport via ABC system, EC 3.6.3.35
   ATP [cytosol] + H2O [cytosol] + Mn2+ [extracellular space] → ADP [cytosol] + H+ [cytosol] + Mn2+ [cytosol] + Phosphate [cytosol]
   Genes: WP_047796656.1 or (WP_047796326.1 and WP_047796327.1) or (WP_002433425.1 and WP_030059002.1 and WP_047797073.1)

50. Mannitol transport via PEP:Pyr PTS
   Phosphoenolpyruvate [cytosol] + D-Mannitol [extracellular space] → D-Mannitol 1-phosphate [cytosol] + Pyruvate [cytosol]
   Genes: WP_047796538.1 and WP_047796540.1

51. Manganese transport in via proton symport
   H+ [extracellular space] + Mn2+ [extracellular space] → H+ [cytosol] + Mn2+ [cytosol]
   Genes: WP_047796134.1

52. Molybdate transport via ABC system, EC 3.6.3.29
   ATP [cytosol] + H2O [cytosol] + Molybdate [extracellular space] → ADP [cytosol] + H+ [cytosol] + Molybdate [cytosol] + Phosphate [cytosol]
   Genes: WP_047796583.1 and WP_047796584.1 and WP_047796585.1

53. Sodium proton antiporter (H:NA is 2)
   Sodium [cytosol] + 2 H+ [extracellular space] → 2 H+ [cytosol] + Sodium [extracellular space]
   Genes: WP_002452630.1 or WP_047796010.1 or WP_047796667.1

54. Octadecanoate transport via proton symport
   H+ [periplasm] + Octadecanoate (n-C18:0) [periplasm] → H+ [cytosol] + Octadecanoate (n-C18:0) [cytosol]

55. Octadecenoate transport via proton symport
   H+ [periplasm] + Octadecenoate (n-C18:1) [periplasm] → H+ [cytosol] + Octadecenoate (n-C18:1) [cytosol]

56. Phosphate transport via ABC system, EC 3.6.3.27
   ATP [cytosol] + H2O [cytosol] + Phosphate [extracellular space] → ADP [cytosol] + H+ [cytosol] + 2 Phosphate [cytosol]
   Genes: WP_002433584.1 and WP_002433906.1 and WP_002470038.1 and WP_047796254.1

57. L-proline transport via ABC system
   ATP [cytosol] + H2O [cytosol] + L-Proline [extracellular space] → ADP [cytosol] + H+ [cytosol] + Phosphate [cytosol] + L-Proline [cytosol]
   Genes: (WP_002433273.1 and WP_080960915.1) or (WP_002432732.1 and WP_002454286.1 and WP_047796674.1 and WP_080960930.1)

58. O Phospho L serine transport in via proton symport
   H+ [extracellular space] + O-Phospho-L-serine [extracellular space] ⇌ H+ [cytosol] + O-Phospho-L-serine [cytosol]

59. Raffinose transport in via proton symport
   H+ [extracellular space] + Raffinose [extracellular space] → H+ [cytosol] + Raffinose [cytosol]

60. D-ribose transport via ABC system, EC 3.6.3.17
   ATP [cytosol] + H2O [cytosol] + D-Ribose [extracellular space] → ADP [cytosol] + H+ [cytosol] + Phosphate [cytosol] + D-Ribose [cytosol]
   Genes: WP_002454009.1 and WP_047796713.1

61. Riboflavin transport in via proton symport
   H+ [extracellular space] + Riboflavin [extracellular space] → H+ [cytosol] + Riboflavin [cytosol]
   Genes: WP_023350233.1

62. L serine reversible transport via proton symport
   H+ [extracellular space] + L-Serine [extracellular space] ⇌ H+ [cytosol] + L-Serine [cytosol]
   Genes: WP_002432870.1

63. Sulfate transport in via proton symport
   H+ [extracellular space] + Sulfate [extracellular space] → H+ [cytosol] + Sulfate [cytosol]
   Genes: WP_002453852.1

64. Spermidine transport via ABC system, EC 3.6.3.31
   ATP [cytosol] + H2O [cytosol] + Spermidine [extracellular space] → ADP [cytosol] + H+ [cytosol] + Phosphate [cytosol] + Spermidine [cytosol]
   Genes: WP_047796128.1 and WP_047796129.1 and WP_047796130.1 and WP_047796131.1

65. Sulfur diffusion
   Sulfur [extracellular space] ⇌ Sulfur [cytosol]
   Genes: none (spontaneous)

66. Sucrose transport via PEP:Pyr PTS
   Phosphoenolpyruvate [cytosol] + Sucrose [extracellular space] → Pyruvate [cytosol] + Sucrose 6-phosphate [cytosol]
   Genes: WP_002432683.1 or (WP_002435387.1 and WP_002469960.1 and WP_047796606.1)

67. Thiamine transport via ABC system
   ATP [cytosol] + H2O [cytosol] + Thiamin [extracellular space] → ADP [cytosol] + H+ [cytosol] + Phosphate [cytosol] + Thiamin [cytosol]

68. Uracil transport in via proton symport
   H+ [extracellular space] + Uracil [extracellular space] → H+ [cytosol] + Uracil [cytosol]
   Genes: WP_002435254.1

69. L valine reversible transport via proton symport
   H+ [extracellular space] + L-Valine [extracellular space] ⇌ H+ [cytosol] + L-Valine [cytosol]
   Genes: WP_023350288.1 or WP_047796889.1

70. Xanthine transport in via proton symport
   H+ [extracellular space] + Xanthine [extracellular space] → H+ [cytosol] + Xanthine [cytosol]
   Genes: WP_047796994.1

71. D-xylose transport in via proton symport
   H+ [extracellular space] + D-Xylose [extracellular space] → H+ [cytosol] + D-Xylose [cytosol]
   Genes: WP_047796874.1 or WP_047796954.1

72. Formate transport in via proton symport
   Formate [extracellular space] + H+ [extracellular space] → Formate [cytosol] + H+ [cytosol]
   Genes: WP_023351202.1

73. Formate transport out via proton antiport
   Formate [cytosol] + H+ [extracellular space] → H+ [cytosol] + Formate [extracellular space]
   Genes: WP_023351202.1

74. Nitrite transport in via proton symport, reversible
   H+ [extracellular space] + Nitrite [extracellular space] ⇌ H+ [cytosol] + Nitrite [cytosol]
   Genes: WP_023351202.1

75. Nitrate transport in via nitrite antiport
   Nitrite [cytosol] + Nitrate [extracellular space] → Nitrate [cytosol] + Nitrite [extracellular space]
   Genes: WP_047796648.1

76. Zinc transport out via antiport
   Zinc [cytosol] + H+ [extracellular space] + Potassium [extracellular space] → H+ [cytosol] + Potassium [cytosol] + Zinc [extracellular space]
   Genes: WP_047796534.1

77. Zinc transport via ABC system, EC 3.6.3.5
   ATP [cytosol] + H2O [cytosol] + Zinc [extracellular space] → ADP [cytosol] + H+ [cytosol] + Phosphate [cytosol] + Zinc [cytosol]
   Genes: WP_047796656.1 or (WP_047796326.1 and WP_047796327.1) or (WP_002433425.1 and WP_030059002.1 and WP_047797073.1)

Subsystem: Transport